Skeletal Muscle ['T3(81403)'] (ACabbia/tissueModels-distance): Xenobiotics metabolism
Organism: an organism or community that the file does not name
5 reactions and 1 gene.
The model file names no subsystems; reactions are grouped by the subsystem or pathway that their identifiers have in BiGG, VMH, KEGG or MetaCyc, so a group may be only a fragment of its pathway.

1. RN0021 (RN0021R)
   Benzo[a]pyrene-2,3-oxide + water <-> Benzo[a]pyrene-2,3-diol  (endoplasmic reticulum)
   Genes: HGNC:3401

2. RN0022 (RN0022R)
   Benzo[a]pyrene-4,5-oxide + water <-> Benzo[a]pyrene-4,5-diol  (endoplasmic reticulum)
   Genes: HGNC:3401

3. RN0023 (RN0023R)
   Benzo[a]pyrene-9,10-oxide + water <-> Benzo[a]pyrene-9,10-diol  (endoplasmic reticulum)
   Genes: HGNC:3401

4. RN0028 (RN0028R)
   7,12-Dimethylbenz[a]anthracene-3,4-oxide + water <-> 7,12-Dimethylbenz[a]anthracene-3,4-diol  (endoplasmic reticulum)
   Genes: HGNC:3401

5. RN0031 (RN0031R)
   Dibenzo[a,l]pyrene-11,12-epoxide + water <-> Dibenzo[a,l]pyrene-11,12-diol  (endoplasmic reticulum)
   Genes: HGNC:3401